Valine, leucine and isoleucine degradation in an organism that the file does not name
Subsystem of ecModel_batch (Yeast-Species-GEMs, ec_yHMPu5000034710_Kluyveromyces_dobzhanskii_GEM), a genome-scale metabolic model of an organism that the file does not name. It holds 59 reactions and 19 genes.

1. 2-oxo-4-methyl-3-carboxypentanoate decarboxylation, EC 2.6.1.42
   (2S)-2-isopropyl-3-oxosuccinate + H+ => 4-methyl-2-oxopentanoate + carbon dioxide  (cytoplasm)
   Genes: BAT2

2. leucine transaminase (reversible), EC 2.6.1.42
   4-methyl-2-oxopentanoate + L-glutamate => 2-oxoglutarate + L-leucine  (cytoplasm)
   Genes: BAT2

3. 4-aminobutyrate transaminase, EC 2.6.1.19
   2-oxoglutarate + gamma-aminobutyrate => L-glutamate + succinic semialdehyde  (cytoplasm)
   Genes: UGA1

4. isoleucine transaminase (reversible), EC 2.6.1.42
   (S)-3-methyl-2-oxopentanoate + L-glutamate => 2-oxoglutarate + L-isoleucine  (cytoplasm)
   Genes: BAT2

5. isoleucine transaminase, EC 2.6.1.42
   2-oxoglutarate + L-isoleucine => (S)-3-methyl-2-oxopentanoate + L-glutamate  (cytoplasm)
   Genes: BAT2

6. valine transaminase (reversible), EC 2.6.1.42
   3-methyl-2-oxobutanoate + L-glutamate => 2-oxoglutarate + L-valine  (cytoplasm)
   Genes: BAT2

7. leucine transaminase, EC 2.6.1.42
   2-oxoglutarate + L-leucine => 4-methyl-2-oxopentanoate + L-glutamate  (cytoplasm)
   Genes: BAT2

8. valine transaminase, EC 2.6.1.42
   2-oxoglutarate + L-valine => 3-methyl-2-oxobutanoate + L-glutamate  (cytoplasm)
   Genes: BAT2

9. acetyl-CoA C-acyltransferase (palmitoyl-CoA), EC 2.3.1.16
   3-oxooctadecanoyl-CoA + coenzyme A => acetyl-CoA + palmitoyl-CoA  (peroxisome)
   Genes: POT1

10. acetyl-CoA C-acyltransferase (tetracosanoyl-CoA), EC 2.3.1.16
   3-oxohexacosanoyl-CoA + coenzyme A => acetyl-CoA + tetracosanoyl-CoA  (peroxisome)
   Genes: POT1

11. acetyl-CoA C-acyltransferase (myristoyl-CoA), EC 2.3.1.16
   3-oxopalmitoyl-CoA + coenzyme A => acetyl-CoA + myristoyl-CoA  (peroxisome)
   Genes: POT1

12. acetyl-CoA C-acyltransferase (lauroyl-CoA), EC 2.3.1.16
   3-oxotetradecanoyl-CoA + coenzyme A => acetyl-CoA + lauroyl-CoA  (peroxisome)
   Genes: POT1

13. acetyl-CoA C-acyltransferase (octanoyl-CoA), EC 2.3.1.16
   3-oxodecanoyl-CoA + coenzyme A => acetyl-CoA + octanoyl-CoA  (peroxisome)
   Genes: POT1

14. acetyl-CoA C-acyltransferase (decanoyl-CoA), EC 2.3.1.16
   3-oxolauroyl-CoA + coenzyme A => acetyl-CoA + decanoyl-CoA  (peroxisome)
   Genes: POT1

15. aldehyde dehydrogenase (acetaldehyde, NADP), EC 1.2.1.4
   acetaldehyde + H2O + NADP(+) => acetate + 2 H+ + NADPH  (cytoplasm)
   Genes: ALD6

16. aldehyde dehydrogenase (acetylaldehyde, NAD), EC 1.2.1.5
   acetaldehyde + H2O + NAD => acetate + 2 H+ + NADH  (mitochondrion)
   Genes: ALD4

17. aldehyde dehydrogenase (acetylaldehyde, NADP), EC 1.2.1.5
   acetaldehyde + H2O + NADP(+) => acetate + 2 H+ + NADPH  (mitochondrion)
   Genes: ALD5 or ALD4

18. aldehyde dehydrogenase (indole-3-acetaldehyde, NAD), EC 1.2.1.5
   H2O + indol-3-ylacetaldehyde + NAD => 2 H+ + indole-3-acetate + NADH  (mitochondrion)
   Genes: ALD4

19. aldehyde dehydrogenase (indole-3-acetaldehyde, NADP), EC 1.2.1.4
   H2O + indol-3-ylacetaldehyde + NADP(+) => 2 H+ + indole-3-acetate + NADPH  (cytoplasm)
   Genes: ALD6

20. aldehyde dehydrogenase (indole-3-acetaldehyde, NADP), EC 1.2.1.5
   H2O + indol-3-ylacetaldehyde + NADP(+) => 2 H+ + indole-3-acetate + NADPH  (mitochondrion)
   Genes: ALD5 or ALD4

21. Aminobutyraldehyde dehydrogenase, EC 1.2.1.5
   4-aminobutanal + H2O + NAD => gamma-aminobutyrate + 2 H+ + NADH  (mitochondrion)
   Genes: ALD4

22. acetyl-CoA C-acyltransferase (acetyl-CoA), EC 2.3.1.16
   coenzyme A + acetoacetyl-CoA => 2 acetyl-CoA  (peroxisome)
   Genes: POT1

23. acetyl-CoA C-acyltransferase (butanoyl-CoA), EC 2.3.1.16
   coenzyme A + 3-oxohexanoyl-CoA => acetyl-CoA + butanoyl-CoA  (peroxisome)
   Genes: POT1

24. acetyl-CoA C-acyltransferase (hexanoyl-CoA), EC 2.3.1.16
   coenzyme A + 3-oxooctanoyl-CoA => acetyl-CoA + hexanoyl-CoA  (peroxisome)
   Genes: POT1

25. acetyl-CoA C-acyltransferase (stearoyl-CoA), EC 2.3.1.16
   coenzyme A + 3-oxoicosanoyl-CoA => acetyl-CoA + stearoyl-CoA  (peroxisome)
   Genes: POT1

26. acetyl-CoA C-acyltransferase (icosanoyl-CoA), EC 2.3.1.16
   coenzyme A + 3-oxodocosanoyl-CoA => acetyl-CoA + icosanoyl-CoA  (peroxisome)
   Genes: POT1

27. acetyl-CoA C-acyltransferase (docosanoyl-CoA), EC 2.3.1.16
   coenzyme A + 3-oxotetracosanoyl-CoA => acetyl-CoA + docosanoyl-CoA  (peroxisome)
   Genes: POT1

28. acetyl-CoA C-acyltransferase (cis-tetradec-7-enoyl-CoA), EC 2.3.1.16
   coenzyme A + 3-oxo-cis-hexadec-9-enoyl-CoA => acetyl-CoA + cis-tetradec-7-enoyl-CoA  (peroxisome)
   Genes: POT1

29. acetyl-CoA C-acyltransferase (cis-dodec-5-enoyl-CoA), EC 2.3.1.16
   coenzyme A + 3-oxo-cis-tetradec-7-enoyl-CoA => acetyl-CoA + cis-dodec-5-enoyl-CoA  (peroxisome)
   Genes: POT1

30. acetyl-CoA C-acyltransferase (cis-dec-3-enoyl-CoA), EC 2.3.1.16
   coenzyme A + 3-oxo-cis-dodec-5-enoyl-CoA => acetyl-CoA + cis-dec-3-enoyl-CoA  (peroxisome)
   Genes: POT1

31. acetyl-CoA C-acyltransferase (cis-hexadec-7-enoyl-CoA), EC 2.3.1.16
   coenzyme A + 3-oxo-cis-octadec-9-enoyl-CoA => acetyl-CoA + cis-hexadec-7-enoyl-CoA  (peroxisome)
   Genes: POT1

32. acetyl-CoA C-acyltransferase (cis-tetradec-5-enoyl-CoA), EC 2.3.1.16
   coenzyme A + 3-oxo-cis-hexadec-7-enoyl-CoA => acetyl-CoA + cis-tetradec-5-enoyl-CoA  (peroxisome)
   Genes: POT1

33. acetyl-CoA C-acyltransferase (cis-dodec-3-enoyl-CoA), EC 2.3.1.16
   coenzyme A + 3-oxo-cis-tetradec-5-enoyl-CoA => acetyl-CoA + cis-dodec-3-enoyl-CoA  (peroxisome)
   Genes: POT1

34. 2-oxo-4-methyl-3-carboxypentanoate decarboxylation (No1)
   (2S)-2-isopropyl-3-oxosuccinate [mitochondrion] + H+ [mitochondrion] + 2.2474e-07 prot_A0A0A8L135 [cytoplasm] => 4-methyl-2-oxopentanoate [mitochondrion] + carbon dioxide [mitochondrion]
   Genes: BAT1

35. leucine transaminase (reversible) (No1)
   4-methyl-2-oxopentanoate [mitochondrion] + L-glutamate [mitochondrion] + 2.584e-07 prot_A0A0A8L135 [cytoplasm] => 2-oxoglutarate [mitochondrion] + L-leucine [mitochondrion]
   Genes: BAT1

36. isoleucine transaminase (No1)
   2-oxoglutarate [mitochondrion] + L-isoleucine [mitochondrion] + 2.584e-07 prot_A0A0A8L135 [cytoplasm] => (S)-3-methyl-2-oxopentanoate [mitochondrion] + L-glutamate [mitochondrion]
   Genes: BAT1

37. isoleucine transaminase (reversible) (No1)
   (S)-3-methyl-2-oxopentanoate [mitochondrion] + L-glutamate [mitochondrion] + 2.584e-07 prot_A0A0A8L135 [cytoplasm] => 2-oxoglutarate [mitochondrion] + L-isoleucine [mitochondrion]
   Genes: BAT1

38. leucine transaminase (No1)
   2-oxoglutarate [mitochondrion] + L-leucine [mitochondrion] + 3.0933e-07 prot_A0A0A8L135 [cytoplasm] => 4-methyl-2-oxopentanoate [mitochondrion] + L-glutamate [mitochondrion]
   Genes: BAT1

39. valine transaminase, mitochondiral (reversible) (No1)
   3-methyl-2-oxobutanoate [mitochondrion] + L-glutamate [mitochondrion] + 2.584e-07 prot_A0A0A8L135 [cytoplasm] => 2-oxoglutarate [mitochondrion] + L-valine [mitochondrion]
   Genes: BAT1

40. oxoglutarate dehydrogenase (lipoamide) (No1)
   2-oxoglutarate [mitochondrion] + H+ [mitochondrion] + lipoamide [mitochondrion] + 4.2801e-07 prot_A0A0A8L4J6 [cytoplasm] + 4.2801e-07 prot_A0A0A8L705 [cytoplasm] + 4.2801e-07 prot_A0A0A8LBC2 [cytoplasm] => carbon dioxide [mitochondrion] + S(8)-succinyldihydrolipoamide [mitochondrion]
   Genes: KGD2 and LPD1 and KGD1

41. oxoglutarate dehydrogenase (dihydrolipoamide S-succinyltransferase) (No1)
   coenzyme A [mitochondrion] + S(8)-succinyldihydrolipoamide [mitochondrion] + 3.0899e-07 prot_A0A0A8L4J6 [cytoplasm] + 3.0899e-07 prot_A0A0A8L705 [cytoplasm] + 3.0899e-07 prot_A0A0A8LBC2 [cytoplasm] => dihydrolipoamide [mitochondrion] + succinyl-CoA [mitochondrion]
   Genes: KGD2 and LPD1 and KGD1

42. glycine-cleavage complex (lipoamide) (arm)
   dihydrolipoamide + NAD => pmet_r_0505  (mitochondrion)
   Genes: (GCV3 and GCV1 and LPD1 and GCV2) or (KGD2 and LPD1 and KGD1)

43. glycine-cleavage complex (lipoamide) (No1)
   3.0899e-07 prot_A0A0A8L2H2 [cytoplasm] + 3.0899e-07 prot_A0A0A8L4J6 [cytoplasm] + 3.0899e-07 prot_A0A0A8L6L8 [cytoplasm] + 3.0899e-07 prot_A0A0A8L8C1 [cytoplasm] + pmet_r_0505 [mitochondrion] => H+ [mitochondrion] + lipoamide [mitochondrion] + NADH [mitochondrion]
   Genes: GCV3 and GCV1 and LPD1 and GCV2

44. glycine-cleavage complex (lipoamide) (No1)
   H+ [mitochondrion] + L-glycine [mitochondrion] + lipoamide [mitochondrion] + 4.2801e-07 prot_A0A0A8L2H2 [cytoplasm] + 4.2801e-07 prot_A0A0A8L4J6 [cytoplasm] + 4.2801e-07 prot_A0A0A8L6L8 [cytoplasm] + 4.2801e-07 prot_A0A0A8L8C1 [cytoplasm] => carbon dioxide [mitochondrion] + S(8)-aminomethyldihydrolipoamide [mitochondrion]
   Genes: GCV3 and GCV1 and LPD1 and GCV2

45. glycine-cleavage system (lipoamide) (No1)
   S(8)-aminomethyldihydrolipoamide [mitochondrion] + THF [mitochondrion] + 3.0899e-07 prot_A0A0A8L2H2 [cytoplasm] + 3.0899e-07 prot_A0A0A8L4J6 [cytoplasm] + 3.0899e-07 prot_A0A0A8L6L8 [cytoplasm] + 3.0899e-07 prot_A0A0A8L8C1 [cytoplasm] => 5,10-methylenetetrahydrofolate [mitochondrion] + ammonium [mitochondrion] + dihydrolipoamide [mitochondrion]
   Genes: GCV3 and GCV1 and LPD1 and GCV2

46. glycine-cleavage complex (lipoamide) (No2)
   3.0899e-07 prot_A0A0A8L4J6 [cytoplasm] + pmet_r_0505 [mitochondrion] + 3.0899e-07 prot_A0A0A8L705 [cytoplasm] + 3.0899e-07 prot_A0A0A8LBC2 [cytoplasm] => H+ [mitochondrion] + lipoamide [mitochondrion] + NADH [mitochondrion]
   Genes: KGD2 and LPD1 and KGD1

47. valine transaminase, mitochondiral (No1)
   2-oxoglutarate [mitochondrion] + L-valine [mitochondrion] + 2.2474e-07 prot_A0A0A8L135 [cytoplasm] => 3-methyl-2-oxobutanoate [mitochondrion] + L-glutamate [mitochondrion]
   Genes: BAT1

48. glycine cleavage system (No1)
   L-glycine [mitochondrion] + NAD [mitochondrion] + THF [mitochondrion] + 3.0899e-07 prot_A0A0A8L2H2 [cytoplasm] + 3.0899e-07 prot_A0A0A8L4J6 [cytoplasm] + 3.0899e-07 prot_A0A0A8L6L8 [cytoplasm] + 3.0899e-07 prot_A0A0A8L8C1 [cytoplasm] => 5,10-methylenetetrahydrofolate [mitochondrion] + ammonium [mitochondrion] + carbon dioxide [mitochondrion] + NADH [mitochondrion]
   Genes: GCV3 and GCV1 and LPD1 and GCV2

49. pyruvate dehydrogenase (No1)
   coenzyme A [mitochondrion] + NAD [mitochondrion] + pyruvate [mitochondrion] + 3.9739e-06 prot_A0A0A8L4J6 [cytoplasm] + 3.9739e-06 prot_A0A0A8L6W0 [cytoplasm] + 3.9739e-06 prot_A0A0A8LA70 [cytoplasm] + 3.9739e-06 prot_A0A0A8LAE2 [cytoplasm] + 3.9739e-06 prot_A0A0A8LBQ6 [cytoplasm] => acetyl-CoA [mitochondrion] + carbon dioxide [mitochondrion] + NADH [mitochondrion]
   Genes: PDB1 and PDA1 and LPD1 and PDX1 and LAT1

50. acetyl-CoA C-acetyltransferase, EC 2.3.1.9
   2 acetyl-CoA => acetoacetyl-CoA + coenzyme A  (mitochondrion)
   Genes: ERG10

51. acetyl-CoA C-acetyltransferase (reversible), EC 2.3.1.9
   acetoacetyl-CoA + coenzyme A => 2 acetyl-CoA  (mitochondrion)
   Genes: ERG10

52. hydroxymethylglutaryl CoA synthase (No1)
   acetoacetyl-CoA [mitochondrion] + acetyl-CoA [mitochondrion] + H2O [mitochondrion] + 8.33334e-06 prot_A0A0A8L4H2 [cytoplasm] => 3-hydroxy-3-methylglutaryl-CoA [mitochondrion] + coenzyme A [mitochondrion] + H+ [mitochondrion]
   Genes: ERG13

53. tetrahydrofolate aminomethyltransferase (No1)
   5,10-methenyl-THF [mitochondrion] + H2O [mitochondrion] + 3.0899e-07 prot_A0A0A8L2H2 [cytoplasm] + 3.0899e-07 prot_A0A0A8L4J6 [cytoplasm] + 3.0899e-07 prot_A0A0A8L6L8 [cytoplasm] + 3.0899e-07 prot_A0A0A8L8C1 [cytoplasm] => 5-formyltetrahydrofolic acid [mitochondrion] + H+ [mitochondrion]
   Genes: GCV3 and GCV1 and LPD1 and GCV2

54. acetyl-CoA C-acetyltransferase, EC 2.3.1.9
   2 acetyl-CoA => acetoacetyl-CoA + coenzyme A  (cytoplasm)
   Genes: ERG10

55. acetyl-CoA C-acetyltransferase (reversible), EC 2.3.1.9
   acetoacetyl-CoA + coenzyme A => 2 acetyl-CoA  (cytoplasm)
   Genes: ERG10

56. hydroxymethylglutaryl CoA synthase (No1)
   acetoacetyl-CoA + acetyl-CoA + H2O + 8.33334e-06 prot_A0A0A8L4H2 => 3-hydroxy-3-methylglutaryl-CoA + coenzyme A + H+  (cytoplasm)
   Genes: ERG13

57. glycine-cleavage complex (lipoylprotein) (No1)
   H+ [mitochondrion] + L-glycine [mitochondrion] + lipoylprotein [mitochondrion] + 3.0899e-07 prot_A0A0A8L2H2 [cytoplasm] + 3.0899e-07 prot_A0A0A8L4J6 [cytoplasm] + 3.0899e-07 prot_A0A0A8L6L8 [cytoplasm] + 3.0899e-07 prot_A0A0A8L8C1 [cytoplasm] => carbon dioxide [mitochondrion] + S(8)-aminomethyldihydrolipoylprotein [mitochondrion]
   Genes: GCV3 and GCV1 and LPD1 and GCV2

58. glycine-cleavage complex (lipoylprotein) (No1)
   S(8)-aminomethyldihydrolipoylprotein [mitochondrion] + THF [mitochondrion] + 3.0899e-07 prot_A0A0A8L2H2 [cytoplasm] + 3.0899e-07 prot_A0A0A8L4J6 [cytoplasm] + 3.0899e-07 prot_A0A0A8L6L8 [cytoplasm] + 3.0899e-07 prot_A0A0A8L8C1 [cytoplasm] => 5,10-methylenetetrahydrofolate [mitochondrion] + ammonium [mitochondrion] + dihydrolipoylprotein [mitochondrion]
   Genes: GCV3 and GCV1 and LPD1 and GCV2

59. glycine-cleavage complex (lipoylprotein) (No1)
   dihydrolipoylprotein [mitochondrion] + NAD [mitochondrion] + 3.0899e-07 prot_A0A0A8L2H2 [cytoplasm] + 3.0899e-07 prot_A0A0A8L4J6 [cytoplasm] + 3.0899e-07 prot_A0A0A8L6L8 [cytoplasm] + 3.0899e-07 prot_A0A0A8L8C1 [cytoplasm] => H+ [mitochondrion] + lipoylprotein [mitochondrion] + NADH [mitochondrion]
   Genes: GCV3 and GCV1 and LPD1 and GCV2